Flagellar assembly - Halomonas sp. 'Soap Lake #7'
KEGG pathway haso02040
Organism: Halomonas sp. 'Soap Lake #7' (Prokaryotes > Bacteria > other Gammaproteobacteria > Halomonas)
Genes are placed on KEGG's reference pathway by orthology. The organism may not use every step.
Only part of this genome's gene assignments is listed here.
Class: Cellular Processes > Cell motility

[Genes]
  flgD (B2G49_19460): flagellar basal-body rod modification protein FlgD [K02389]
  flgF (B2G49_19470): flagellar basal-body rod protein FlgF [K02391]
  flgH (B2G49_19480): flagellar L-ring protein FlgH [K02393]
  B2G49_19485: flagellar biosynthesis protein FlgI [K02394]
  B2G49_19495: flagellar hook protein [K02396]
  B2G49_19440: flagellar biosynthesis anti-sigma factor FlgM [K02398]
  B2G49_19435: flagellar biosynthesis protein FlgN [K02399]
  B2G49_19610: transcriptional regulator FlhC [K02402]
  B2G49_19605: flagellar transcriptional regulator FlhD [K02403]
  fliA (B2G49_19695): RNA polymerase sigma factor FliA [K02405]
  B2G49_17605: flagellin [K02406]
  B2G49_21025: flagellin [K02406]
  B2G49_21020: hypothetical protein [K02407]
  B2G49_19560: flagellar motor switch protein FliG [K02410]
  B2G49_19550: flagellar protein export ATPase FliI [K02412; EC 7.4.2.8]
  B2G49_19545: flagellar export protein FliJ [K02413]
  B2G49_19510: flagellar biosynthetic protein FliQ [K02420]
  B2G49_19615: flagellar motor stator protein MotA [K02556]
  B2G49_19700: chemotaxis protein MotA [K02556]
  B2G49_19705: flagellar motor protein MotB [K02557]
  B2G49_05110: RNA polymerase factor sigma-54 [K03092]
  B2G49_19690: flagellar FlhE [K03516]
